Xylene degradation in Staphylococcus aureus subsp. aureus 6850
Subsystem of 1392476.3 (emmamglass/PATHGENN), a genome-scale metabolic model of Staphylococcus aureus subsp. aureus 6850. It holds 3 reactions and 3 genes.
The model file names no subsystems; reactions are grouped by the subsystem or pathway that their identifiers have in BiGG, VMH, KEGG or MetaCyc, so a group may be only a fragment of its pathway.
Identifiers like sar:SAR1171 are KEGG genes, often of other species, which seem to stand in for this genome's matching genes.

1. 4-Methylcatechol:oxygen 2,3-oxidoreductase(decyclizing) (rxn03607_c), EC 1.13.11.2
   4-Methylcatechol + O2 -> 2-Hydroxy-5-methyl-cis,cis-muconic semialdehyde + H+  (cytosol)
   Genes: sar:SAR1171 or sau:SA2310

2. 3-Methylcatechol:oxygen 2,3-oxidoreductase(decyclizing) (rxn02861_c), EC 1.13.11.2
   3-Methylcatechol + O2 -> 2-Hydroxy-6-oxo-hept-2,4-dienoate + H+  (cytosol)
   Genes: sar:SAR1171 or sau:SA2310

3. 2-Hydroxy-5-Methyl-Cis,Cis-Muconate 2-Oxo-5-Methyl-Cis-Muconate Isomerase (rxn03690_c), EC 5.3.2.-
   2-Hydroxy-5-methyl-cis,cis-muconate <-> 2-Oxo-5-methyl-cis-muconate  (cytosol)
   Genes: sau:SAS044

Genes: sar:SAR1171, sau:SA2310, sau:SAS044